Pantothenate and CoA biosynthesis in Yarrowia lipolytica CLIB122
Subsystem of blankName (JBiaggi/GECKO), a genome-scale metabolic model of Yarrowia lipolytica CLIB122. It holds 12 reactions and 11 genes.

- ATP [mitochondrion] + 3'-dephospho-CoA [mitochondrion] + 2.57974 prot_Q6C296 [cytoplasm] → ADP [mitochondrion] + H+_p+1 [mitochondrion] + coenzyme A [mitochondrion]. dephospho-CoA kinase, encoded by YALI0F09625g.
- 2-acetyllactic acid [mitochondrion] + NADPH [mitochondrion] + H+_p+1 [mitochondrion] + 12.517 prot_Q6CAF8 [cytoplasm] → (R)-2,3-dihydroxy-3-methylbutanoate [mitochondrion] + NADP(+) [mitochondrion]. acetohydroxy acid isomeroreductase, encoded by YALI0D03135g.
- 5,10-methylenetetrahydrofolate [mitochondrion] + H2O [mitochondrion] + 3-methyl-2-oxobutanoate [mitochondrion] + 2.77408 prot_Q6CE35 [cytoplasm] → 2-dehydropantoate [mitochondrion] + THF [mitochondrion]. 3-methyl-2-oxobutanoate hydroxymethyltransferase, encoded by YALI0B18898g.
- ATP + pantetheine + 0.157847 prot_Q6CAG1 → H+_p+1 + ADP + pantetheine 4'-phosphate in the cytoplasm. ATP:pantothenate 4'-phosphotransferase, encoded by YALI0D03069g.
- H+_p+1 + NADPH + 2-dehydropantoate + 0.35014 prot_Q6C0X8 → NADP(+) + (R)-pantoate in the cytoplasm. 2-dehydropantoate 2-reductase, encoded by YALI0F20900g.
- ATP + beta-alanine + (R)-pantoate + 1.08464 prot_Q6CFK9 → H+_p+1 + diphosphate + (R)-pantothenate + AMP in the cytoplasm. pantothenate synthase, encoded by YALI0B06006g.
- H+_p+1 + ATP + pantetheine 4'-phosphate + 0.372439 prot_Q6C8I1 → diphosphate + 3'-dephospho-CoA in the cytoplasm. pantetheine-phosphate adenylyltransferase, encoded by YALI0D19426g.
- ATP + 3'-dephospho-CoA + 2.57974 prot_Q6C296 → H+_p+1 + ADP + coenzyme A in the cytoplasm. dephospho-CoA kinase, encoded by YALI0F09625g.
- H+_p+1 + N-[(R)-4-phosphonopantothenoyl]-L-cysteine + 4.30163 prot_Q6C6T7 + 5.25402 prot_Q6CCV1 → carbon dioxide + pantetheine 4'-phosphate in the cytoplasm. phosphopantothenoylcysteine decarboxylase, encoded by YALI0E06413g and YALI0C06281g.
- ATP + (R)-pantothenate + 2.85325 prot_Q6C7T7 → H+_p+1 + ADP + (R)-4'-phosphopantothenic acid in the cytoplasm. pantothenate kinase, encoded by YALI0D25476g.
- CTP + L-cysteine + (R)-4'-phosphopantothenic acid + 3.66178 prot_Q6CCS2 → H+_p+1 + diphosphate + N-[(R)-4-phosphonopantothenoyl]-L-cysteine + CMP in the cytoplasm. phosphopantothenate-cysteine ligase, encoded by YALI0C06996g.
- ATP + N-pantothenoylcysteine + 6.87579 prot_Q6C7T7 → H+_p+1 + ADP + N-[(R)-4-phosphonopantothenoyl]-L-cysteine in the cytoplasm. ATP:pantothenate 4'-phosphotransferase, encoded by YALI0D25476g.